AGORA2 Escherichia coli O104 H4 str H112180282, a genome-scale metabolic model of Escherichia coli O104 H4 str H112180282: subsystems with one or two reactions

Toluene degradation
- (Hydroxymethylphenyl)succinyl-CoA + NAD+ ⇌ Benzoylsuccinyl-CoA + H+ + NADH in the cytosol. (3S)-3-Hydroxyacyl-CoA:NAD+ oxidoreductase, encoded by I1C_RS0115570 or I1C_RS0124165.
- 4-Methylmuconolactone ⇌ 3-Methylmuconolactone in the cytosol. 4-Carboxymethyl-4-methylbut-2-en-1,4-olide methylmutase, encoded by WP_001295318.1.

Carbon fixation pathways in prokaryotes
- 3-hydroxypropanoyl-CoA(4-) ⇌ H2O + acryloyl-CoA(4-) in the cytosol. 3-Hydroxypropionyl-CoA hydro-lyase, encoded by (I1C_RS0124165 or I1C_RS0115570) or (I1C_RS0112680 or WP_001069467.1).

Glycine, serine and threonine metabolism
- 2-Aminobut-2-enoate + H2O ⇌ 2-Oxobutanoate + Ammonium in the cytosol. 2-Aminobut-2-enoate aminohydrolase (spontaneous), encoded by I1C_RS0113360.

Ether lipid metabolism
- Acyl coenzyme A + 1-Alkenylglycerophosphocholine ⇌ Choline plasmalogen + CoA + H+ in the cytosol. Acyl-CoA:1-O-alk-1-enyl-glycero-3-phosphocholine 2-O-acyltransferase, encoded by WP_001213855.1.

Atrazine degradation
- Biuret + H2O ⇌ Allophanate + Ammonium in the cytosol. biuret amidohydrolase, encoded by WP_000114984.1 or I1C_RS0120895.
- Biuret + H2O + H+ ⇌ CO2 + Ammonium + Urea in the cytosol. Biuret amidohydrolase, encoded by I1C_RS0120895 or WP_000114984.1.

Transport, extracellular
- Benzamide [extracellular space] ⇌ Benzamide [periplasm]. Benzamide diffusion extracellular to periplasm, no gene assigned.

C5-branched dibasic acid metabolism
- (3S)-Citryl-CoA ⇌ Acetyl-CoA + H+ + Oxaloacetate in the cytosol. (3S)-citryl-CoA oxaloacetate-lyase (acetyl-CoA-forming), encoded by I1C_RS0108275 or WP_000478702.1.

Oxidative phosphorylation
- 2 Ferrocytochrome C + Hydrogen peroxide + 2 H+ → 2 Ferricytochrome c + 2 H2O in the cytosol. Cytochrome c peroxidase (EC 1.11.1.5), encoded by WP_000784821.1.
- H2O + Diphosphate → H+ + 2 phosphate in the cytosol. Inorganic Diphosphatase (EC 3.6.1.1), encoded by I1C_RS0100640 or WP_000055072.1.

Biosynthesis of siderophore group nonribosomal peptides
- H2O + Isochorismate → 2,3-Dihydro-2,3-dihydroxybenzoate + Pyruvate in the cytosol. isochorismatase (EC 3.3.2.1), encoded by I1C_RS0104540 or WP_001007142.1.
- 2,3-Dihydro-2,3-dihydroxybenzoate + NAD+ ⇌ 2,3-Dihydroxybenzoate + H+ + NADH in the cytosol. 2,3-dihydro-2,3-dihydroxybenzoate dehydrogenase (EC 1.3.1.28), encoded by I1C_RS0104545.

Polyketide sugar unit biosynthesis
- CDP-4-dehydro-3-6-dideoxy-D-glucose + H2O + NAD+ ⇌ CDP-4-dehydro-6-deoxy-D-glucose + H+ + NADH in the cytosol. CDP-4-dehydro-3,6-dideoxy-D-glucose:NAD+ 3-oxydoreductase, encoded by WP_000667068.1.
- CDP-4-dehydro-3-6-dideoxy-D-glucose + H2O + NADP+ ⇌ CDP-4-dehydro-6-deoxy-D-glucose + H+ + NADPH in the cytosol. CDP-4-dehydro-3,6-dideoxy-D-glucose:NADP+ 3-oxydoreductase, encoded by WP_000667068.1.

Nicotine degradation
- 2,3-Dimethylmalate ⇌ Propionate + Pyruvate in the cytosol. 2,3-Dimethylmalate pyruvate-lyase, encoded by WP_000639996.1.
- Methylitaconate ⇌ 2,3-Dimethylmaleate in the cytosol. Methylitaconate delta2-delta3-isomerase, encoded by WP_000151588.1.

Primary amine metabolism
- FAD + H2O + trimethylamine → FADH2 + H+ + Trimethylamine N-oxide in the cytosol. NADH:trimethylamine-N-oxide oxidoreductase, irreversible, encoded by I1C_RS0106835 or I1C_RS0113130.
- 2 H+ + NADH + Trimethylamine N-oxide → H2O + NAD+ + trimethylamine in the cytosol. NADH:trimethylamine-N-oxide oxidorductase, irreversible, encoded by I1C_RS0113130 or I1C_RS0106835.

Diterpenoid biosynthesis
- 2-Oxoglutarate + Gibberellin A9 + O2 ⇌ CO2 + Gibberellin A4 + Succinate in the cytosol. (Gibberellin-9),2-oxoglutarate:oxygen oxidoreductase (3beta-hydroxylating), encoded by WP_000004044.1.
- 2-Oxoglutarate + Gibberellin 20 + O2 → CO2 + Gibberellin 1 + Succinate in the cytosol. (Gibberellin-20),2-oxoglutarate:oxygen oxidoreductase (3beta-hydroxylating), encoded by WP_000004044.1.

Heparan sulfate degradation
- H2O + Lactulose → D-Fructose + D-Galactose in the cytosol. B-galactosidase (Lactulose), encoded by 1038927.6.2489_12.peg or 1038927.6.2685_12.peg.

tRNA Charging
- L-Glutamyl-tRNA(Glu) + H+ + NADPH → L-Glutamate 1-semialdehyde + NADP+ + tRNA (Glu) in the cytosol. glutamyl-tRNA reductase (EC 1.2.1.70), encoded by I1C_RS0108740 or WP_000173200.1.
- ATP + L-glutamate + tRNA (Glu) → AMP + L-Glutamyl-tRNA(Glu) + Diphosphate in the cytosol. Glutamyl-tRNA synthetase (EC 6.1.1.17), encoded by I1C_RS0116000.

Glycosphingolipid metabolism
- gibberellin A1(1-) + H2O → GA2 + D-Galactose in the cytosol. Beta-Galactosidase (EC 3.2.1.23), encoded by I1C_RS0103410.

Arachidonic acid metabolism
- 5(S)-HPETE(1-) + 2 Reduced glutathione → 5(S)-HETE + Oxidized glutathione + H2O in the cytosol. Glutathione Peroxidase (EC 1.11.1.9), encoded by I1C_RS0111695 or WP_001154183.1.

Bile acid synthesis
- 3a,7a-Dihydroxy-5b-24-oxocholestanoyl-CoA + CoA → chenodeoxycholoyl coenzyme a + Propanoyl-CoA in the cytosol. Propanoyl Coenzyme A C-Acyltransferase cytosolic, encoded by I1C_RS0103400 or WP_001386606.1.
- NAD+ + 5beta-cholestane-3alpha,7alpha,26-triol ⇌ H+ + NADH + 3alpha,7alpha-dihydroxy-5beta-cholestan-26-al in the cytosol. Alcohol Dehydrogenase Bile Acid Biosynthesis, encoded by I1C_RS0122555 or WP_000737352.1 or I1C_RS0103320 or I1C_RS0124320 or WP_001386983.1 or WP_000061766.1 or I1C_RS0110240 or I1C_RS0100850 or I1C_RS1000000129430 or I1C_RS0108895.

Taurine and hypotaurine metabolism
- L-cysteate(1-) + H+ → CO2 + Taurine in the cytosol. 3-Sulfoalanine Carboxy-Lyase (EC 4.1.1.15, 4.1.1.29), encoded by WP_000978647.1 or WP_001295380.1.
- L-arginine + Taurine ⇌ Ornithine + Taurocyamine in the cytosol. L-arginine:taurine amidinotransferase, encoded by I1C_RS0124710 or I1C_RS0116280 or WP_000130189.1 or I1C_RS0105965 or I1C_RS0101655.

Histone phosphorylation
- Protein serine ⇌ [Protein]-D-serine in the cytosol. [Protein]-L-serine epimerase, encoded by WP_000201827.1 or I1C_RS0124820.
- ATP + Protein histidine → ADP + H+ + Protein N-pros-phosphohistidine in the cytosol. ATP:protein-L-histidine N(pi)-phosphotransferase, encoded by WP_000095707.1 or I1C_RS0115345 or I1C_RS0120065.

Limonene and pinene degradation
- cis-2-Methyl-5-isopropylhexa-2,5-dienal + H2O + NAD+ ⇌ cis-2-Methyl-5-isopropylhexa-2,5-dienoic acid + 2 H+ + NADH in the cytosol. cis-2-Methyl-5-isopropylhexa-2,5-dienal dehydrogenase, encoded by WP_000799956.1 or I1C_RS0121580 or WP_001289162.1.
- H2O + NAD+ + trans-2-Methyl-5-isopropylhexa-2,5-dienal ⇌ 2 H+ + NADH + trans-2-Methyl-5-isopropylhexa-2,5-dienoic acid in the cytosol. trans-2-Methyl-5-isopropylhexa-2,5-dienal dehydrogenase, encoded by WP_000799956.1 or WP_001289162.1 or I1C_RS0121580.

Naphthalene degradation
- 2-Methylnaphthalene + Fumarate → Naphthyl-2-methyl-succinic acid in the cytosol. Spore photoproduct lyase (EC 4.1.99.-), encoded by WP_001076997.1.
- Naphthyl-2-methyl-succinic acid + Succinyl-CoA ⇌ Naphthyl-2-methyl-succinyl-CoA + Succinate in the cytosol. Acetyl-CoA:acetoacetyl-CoA transferase, alpha subunit (EC 2.8.3.8) (EC 2.8.3.-), encoded by I1C_RS0111615 and I1C_RS0111615.

D-Arginine and D-ornithine metabolism
- Ornithine ⇌ D-ornithinium(1+) in the cytosol. Ornithine racemase, encoded by I1C_RS0124165 or I1C_RS0115570.

Cyanoamino acid metabolism
- (Z)-Phenylacetaldehyde oxime ⇌ Benzyl cyanide + H2O in the cytosol. (Z)-phenylacetaldehyde-oxime hydro-lyase, encoded by I1C_RS0125265 or I1C_RS0108635 or WP_000197840.1.

CoA catabolism
- H2O + pantetheine → cysteaminium + (R)-Pantothenate in the cytosol. (R)-Pantetheine Amidohydrolase (EC 3.5.1.92), encoded by WP_000368485.1 or I1C_RS0112125.
- N-[(R)-pantothenoyl]-L-cysteinate + ATP ⇌ N-((R)-4-Phosphopantothenoyl)-L-cysteine + ADP + H+ in the cytosol. ATP:Pantothenate 4-Phosphotransferase (EC 2.7.1.33), encoded by I1C_RS0124845.

Lipoate metabolism
- ATP + Lipoate ⇌ lipoyl-AMP(1-) + Diphosphate in the cytosol. RE1944 (EC 2.3.1.65), encoded by I1C_RS0101545 or I1C_RS0101540.

Carbon fixation in photosynthetic organisms
- H2O + Sedoheptulose 1,7-bisphosphate → phosphate + Sedoheptulose 7-phosphate in the cytosol. Sedoheptulose 1,7-bisphosphate 1-phosphohydrolase, encoded by I1C_RS0114050.

Isoquinoline alkaloid biosynthesis
- S-Adenosyl-L-methionine + Phospholipid olefinic fatty acid ⇌ S-Adenosyl-L-homocysteine + H+ + Phospholipid methylene fatty acid in the cytosol. S-Adenosyl-L-methionine:unsaturated-phospholipid methyltransferase, encoded by I1C_RS0124110.